MegaModel for Pirellula_B from 4 members (ModelSEED/MicrobiomeNotebooks): Glycerolipid metabolism
Organism: an organism or community that the file does not name
4 reactions and 8 genes.
The model file names no subsystems; reactions are grouped by the subsystem or pathway that their identifiers have in BiGG, VMH, KEGG or MetaCyc, so a group may be only a fragment of its pathway.

1. glycerol:NAD+ 2-oxidoreductase (rxn00762_c0), EC 1.1.1.6
   NADH + H+ + Glycerone → NAD + Glycerol  (cytosol)

2. ATP:glycerol 3-phosphotransferase (rxn00615_c0), EC 2.7.1.30
   ATP + Glycerol → ADP + H+ + Glycerol-3-phosphate  (cytosol)
   Genes: stroublescreek_2019_sw_WHONDRS-S19S_0089_B_bin.110.RAST.CDS.2617

3. Glycerol:NAD+ oxidoreductase (rxn00763_c0), EC 1.1.1.-, 1.1.1.1, 1.1.1.21
   NAD + Glycerol ⇌ D-Glyceraldehyde + NADH + H+  (cytosol)
   Genes: stroublescreek_2019_sw_WHONDRS-S19S_0089_B_bin.110.RAST.CDS.1044 or stroublescreek_2019_sw_WHONDRS-S19S_0089_B_bin.110.RAST.CDS.1140 or stroublescreek_2019_sw_WHONDRS-S19S_0089_B_bin.110.RAST.CDS.2767

4. D-Glyceraldehyde:NAD+ oxidoreductase (rxn01286_c0), EC 1.2.1.3
   H2O + NAD + D-Glyceraldehyde → NADH + 2 H+ + Glycerate  (cytosol)
   Genes: stroublescreek_2019_sw_WHONDRS-S19S_0089_B_bin.110.RAST.CDS.2392 or stroublescreek_2019_sw_WHONDRS-S19S_0089_B_bin.110.RAST.CDS.2731 or stroublescreek_2019_sw_WHONDRS-S19S_0089_B_bin.110.RAST.CDS.282 or stroublescreek_2019_sw_WHONDRS-S19S_0089_B_bin.110.RAST.CDS.961

Genes: stroublescreek_2019_sw_WHONDRS-S19S_0089_B_bin.110.RAST.CDS.2617, stroublescreek_2019_sw_WHONDRS-S19S_0089_B_bin.110.RAST.CDS.1044, stroublescreek_2019_sw_WHONDRS-S19S_0089_B_bin.110.RAST.CDS.1140, stroublescreek_2019_sw_WHONDRS-S19S_0089_B_bin.110.RAST.CDS.2767, stroublescreek_2019_sw_WHONDRS-S19S_0089_B_bin.110.RAST.CDS.2392, stroublescreek_2019_sw_WHONDRS-S19S_0089_B_bin.110.RAST.CDS.2731, stroublescreek_2019_sw_WHONDRS-S19S_0089_B_bin.110.RAST.CDS.282, stroublescreek_2019_sw_WHONDRS-S19S_0089_B_bin.110.RAST.CDS.961